# ABC transporters - Corynebacterium pseudotuberculosis FRC41
KEGG pathway cpu02010
Organism: Corynebacterium pseudotuberculosis FRC41 (Prokaryotes > Bacteria > Actinomycetota > Corynebacterium)
Genes are placed on KEGG's reference pathway by orthology. The organism may not use every step.
Class: Environmental Information Processing > Membrane transport

Interactions and regulation (reference wiring, genes placed by orthology)
* Key: -> activation, -| inhibition, => induced expression, =| repressed expression, --- binding, -+- dissociation, ..> indirect effect, -/- lost interaction, ... state change.
* Orthophosphate is linked to the complex of CPFRC_08665 [pstB] + pstC + pstS (relation type not given)
* Lipopolysaccharide is linked to the complex of CPFRC_00590 [wzt] + CPFRC_00595 [wzm] (relation type not given)
* Hemine is linked to the complex of CPFRC_10365 [hrtA] + CPFRC_10370 [hrtB] (relation type not given)
* Fe3+ is linked to the complex of CPFRC_00930 [afuC] + CPFRC_00935 [afuB] + CPFRC_00940 [afuA] (relation type not given)
* L-Glutamate is linked to the complex of CPFRC_03255 [gluA] + CPFRC_03270 [gluD] + CPFRC_03265 [gluC] + CPFRC_03260 [gluB] (relation type not given)
* Maltose/Maltodextrin is linked to ugpC (relation type not given)
* Betaine/Choline/L-Proline is linked to the complex of CPFRC_00295 [opuA] + CPFRC_00285 [opuBD]/CPFRC_00290 [opuBD] + CPFRC_00505 [opuC] (relation type not given)
* Galactose oligosaccharide/Cyclomaltodextrin/Maltodextrin is linked to the complex of ugpC + CPFRC_01930 [ganQ] + CPFRC_01925 [ganP] + CPFRC_01920 [cycB] (relation type not given)
* Melibiose/Raffinose/Isomaltotriose is linked to ugpC (relation type not given)
* Mannitol/D-Sorbitol is linked to ugpC (relation type not given)
* D-Methionine is linked to the complex of CPFRC_02210 [metN] + CPFRC_02205 [metI] + CPFRC_02215 [metQ]/CPFRC_02220 [metQ] (relation type not given)
* Sucrose/Maltose/alpha,alpha-Trehalose is linked to ugpC (relation type not given)
* Oligopeptide is linked to the complex of CPFRC_03830 [oppF] + CPFRC_03825 [oppC] + CPFRC_03820 [oppB] + CPFRC_03815 [oppA] (relation type not given)
* alpha,alpha-Trehalose/Maltose is linked to the complex of CPFRC_02505 [thuG] + CPFRC_02515 [thuE] (relation type not given)
* Glutathione is linked to the complex of oppD + CPFRC_01840 [gsiD] + CPFRC_01845 [gsiC] + CPFRC_01830 [gsiB] (relation type not given)
* Cellobiose is linked to ugpC (relation type not given)
* alpha-1,5-L-Arabinobiose/alpha-1,5-L-Arabinotriose/alpha-1,5-L-Arabinotetraose is linked to ugpC (relation type not given)
* Chitobiose is linked to ugpC (relation type not given)
* Coelichelin/Fe-enterobactin is linked to the complex of CPFRC_00155 [fagD] + CPFRC_00150 [fepD] + CPFRC_00140 [fepC] + CPFRC_00145 [fepG] (relation type not given)
* D-Glucose/D-Mannose is linked to ugpC (relation type not given)
* Zinc cation/Manganese/Fe2+ is linked to the complex of CPFRC_00565 [troB] + CPFRC_00575 [troD] + CPFRC_00570 [troC] + CPFRC_00580 [troA] (relation type not given)
* Biotin is linked to the complex of CPFRC_06340 [bioN] + CPFRC_06335 [bioM] + CPFRC_06330 [bioY] (relation type not given)
* Biotin is linked to the complex of CPFRC_03800 [ecfT] + CPFRC_06330 [bioY] (relation type not given)

Genes
* CPFRC_00940: extracellular solute-binding protein [K02012]
* CPFRC_00935: ABC transporter permease subunit [K02011]
* CPFRC_00930: ATP-binding cassette domain-containing protein [K02010; EC 7.2.2.7]
* CPFRC_00505: glycine/betaine ABC transporter [K05845]
* CPFRC_00285: ABC transporter permease subunit [K05846]
* CPFRC_00290: ABC transporter permease subunit [K05846]
* CPFRC_00295: ATP-binding cassette domain-containing protein [K05847; EC 7.6.2.9]
* ugpC (CPFRC_01950): sn-glycerol-3-phosphate ABC transporter ATP-binding protein UgpC [K10112; EC 7.5.2.-]
* CPFRC_01920: extracellular solute-binding protein [K15770]
* CPFRC_01925: ABC transporter permease subunit [K15771]
* CPFRC_01930: ABC transporter permease subunit [K15772]
* CPFRC_02515: extracellular solute-binding protein [K10236]
* CPFRC_02505: ABC transporter permease subunit [K10238]
* pstS (CPFRC_08680): phosphate ABC transporter substrate-binding protein PstS [K02040]
* pstC (CPFRC_08675): phosphate ABC transporter permease subunit PstC [K02037]
* CPFRC_08665: phosphate ABC transporter ATP-binding protein [K02036; EC 7.3.2.1]
* CPFRC_03260: transporter substrate-binding domain-containing protein [K10005]
* CPFRC_03265: ABC transporter permease subunit [K10006]
* CPFRC_03270: ABC transporter permease subunit [K10007]
* CPFRC_03255: ATP-binding cassette domain-containing protein [K10008; EC 7.4.2.1]
* CPFRC_02215: methionine ABC transporter substrate-binding protein [K02073]
* CPFRC_02220: methionine ABC transporter substrate-binding protein [K02073]
* CPFRC_02205: ABC transporter permease subunit [K02072]
* CPFRC_02210: ATP-binding cassette domain-containing protein [K02071]
* CPFRC_03815: ABC transporter substrate-binding protein [K15580]
* CPFRC_03820: ABC transporter permease subunit [K15581]
* CPFRC_03825: ABC transporter permease subunit [K15582]
* CPFRC_03830: dipeptide ABC transporter ATP-binding protein [K10823]
* CPFRC_01830: ABC transporter family substrate-binding protein [K13889]
* CPFRC_01845: ABC transporter permease subunit [K13890]
* CPFRC_01840: ABC transporter permease subunit [K13891]
* oppD (CPFRC_01835): oligopeptide ABC transporter ATP-binding protein OppD [K13892]
* CPFRC_00155: ABC transporter substrate-binding protein [K25286]
* CPFRC_00150: iron chelate uptake ABC transporter family permease subunit [K23186]
* CPFRC_00145: iron chelate uptake ABC transporter family permease subunit [K23187]
* CPFRC_00140: ATP-binding cassette domain-containing protein [K23188; EC 7.2.2.17, 7.2.2.-]
* CPFRC_00580: zinc ABC transporter substrate-binding protein [K11707]
* CPFRC_00570: iron ABC transporter [K11708]
* CPFRC_00575: metal ABC transporter permease [K11709]
* CPFRC_00565: ATP-binding cassette domain-containing protein [K11710; EC 7.2.2.5]
* CPFRC_06330: biotin transporter BioY [K03523]
* CPFRC_06340: energy-coupling factor transporter transmembrane protein EcfT [K16783]
* CPFRC_06335: ATP-binding cassette domain-containing protein [K16784; EC 7.6.2.-]
* CPFRC_03800: energy-coupling factor transporter transmembrane protein EcfT [K16785]
* CPFRC_00595: ABC transporter permease [K09690]
* CPFRC_00590: ATP-binding cassette domain-containing protein [K09691; EC 7.5.2.14]
* CPFRC_10370: FtsX-like permease family protein [K09813]
* CPFRC_10365: ATP-binding cassette domain-containing protein [K09814; EC 7.6.2.-]
* CPFRC_02920: FtsX-like permease family protein [K09811]
* ftsE (CPFRC_02915): cell division ATP-binding protein FtsE [K09812]
* cydC (CPFRC_08640): thiol reductant ABC exporter subunit CydC [K16012]
* CPFRC_08635: ATP-binding cassette domain-containing protein [K16013]
